One subsystem of Rectum.out.p_ctg.gfa.seq.fa.len.circular.fa.058 (ParkinsonLab/ChickenGIT_modeling), a genome-scale metabolic model of an organism or community that the file does not name: 7 reactions and 1 gene.

1. Phenyllactate:NAD+ oxidoreductase, EC 1.1.1.110, 1.1.1.222
   NAD + PLCT <=> H+ + NADH + Phenylpyruvate  (cytosol)
   Genes: Rectum_out_p_ctg_gfa_seq_fa_len_circular_532582_533565

2. Phenyllactate:NADP+ oxidoreductase, EC 1.1.1.110, 1.1.1.222
   NADP + PLCT <=> H+ + NADPH + Phenylpyruvate  (cytosol)
   Genes: Rectum_out_p_ctg_gfa_seq_fa_len_circular_532582_533565

3. Indolelactate:NAD+ oxidoreductase, EC 1.1.1.110, 1.1.1.222
   NAD + Indolelactate <=> H+ + NADH + Indolepyruvate  (cytosol)
   Genes: Rectum_out_p_ctg_gfa_seq_fa_len_circular_532582_533565

4. 4-hydroxyphenyllactate:NAD+ oxidoreductase, EC 1.1.1.110, 1.1.1.222
   NAD + HPL <=> H+ + NADH + p-hydroxyphenylpyruvate  (cytosol)
   Genes: Rectum_out_p_ctg_gfa_seq_fa_len_circular_532582_533565

5. (R)-3-(4-hydroxyphenyl)lactate:NAD+ 2-oxidoreductase, EC 1.1.1.110, 1.1.1.222
   NAD + (R)-3-(4-Hydroxyphenyl)lactate <=> H+ + NADH + p-hydroxyphenylpyruvate  (cytosol)
   Genes: Rectum_out_p_ctg_gfa_seq_fa_len_circular_532582_533565

6. 4-Hydroxyphenyllactate:NADP+ oxidoreductase, EC 1.1.1.110, 1.1.1.222
   NADP + HPL <=> H+ + NADPH + p-hydroxyphenylpyruvate  (cytosol)
   Genes: Rectum_out_p_ctg_gfa_seq_fa_len_circular_532582_533565

7. (R)-3-(4-hydroxyphenyl)lactate:NADP+ 2-oxidoreductase, EC 1.1.1.110, 1.1.1.222
   NADP + (R)-3-(4-Hydroxyphenyl)lactate <=> H+ + NADPH + p-hydroxyphenylpyruvate  (cytosol)
   Genes: Rectum_out_p_ctg_gfa_seq_fa_len_circular_532582_533565

Subsystem: PWY-8017-2